A KEGG organism pathway
Organism: Brucella suis ZW043 (Prokaryotes > Bacteria > Alphaproteobacteria > Brucella) (part 6 of 7)
Genes are placed on KEGG's reference pathway by orthology. The organism may not use every step.

## Further reactions
- (S)-3-Hydroxyisobutyrate <=> (S)-Methylmalonate semialdehyde. (S)-3-Hydroxyisobutyrate + NAD+ <=> (S)-Methylmalonate semialdehyde + NADH + H+ (R05066, EC 1.1.1.31). Catalysed by 3-hydroxyisobutyrate dehydrogenase: IY71_04715, IY71_06505.
- (S)-Methylmalonate semialdehyde <=> Propanoyl-CoA. (S)-Methylmalonate semialdehyde + CoA + NAD+ <=> Propanoyl-CoA + CO2 + NADH + H+ (R00935, EC 1.2.1.27). Catalysed by malonate-semialdehyde dehydrogenase (acetylating) / methylmalonate-semialdehyde dehydrogenase: IY71_08980.
- (S)-Methylmalonate semialdehyde <=> Methylmalonate. (S)-Methylmalonate semialdehyde + NAD+ + H2O <=> Methylmalonate + NADH + H+ (R03869, EC 1.2.1.3). Catalysed by aldehyde dehydrogenase (NAD+): IY71_14405, IY71_16070.
- (S)-Methylmalonate semialdehyde <=> L-3-Aminoisobutanoate. L-Alanine + (S)-Methylmalonate semialdehyde <=> Pyruvate + L-3-Aminoisobutanoate (R04187, EC 2.6.1.18). Catalysed by beta-alanine--pyruvate transaminase: IY71_15615.
- 2-Methylpropanoyl-CoA <=> [Dihydrolipoyllysine-residue (2-methylpropanoyl)transferase] S-(2-methylpropanoyl)dihydrolipoyllysine. 2-Methylpropanoyl-CoA + Enzyme N6-(dihydrolipoyl)lysine <=> CoA + [Dihydrolipoyllysine-residue (2-methylpropanoyl)transferase] S-(2-methylpropanoyl)dihydrolipoyllysine (R02662, EC 2.3.1.168). Catalysed by 2-oxoisovalerate dehydrogenase E2 component (dihydrolipoyl transacylase): IY71_13680.
- D-Phenylalanine <=> Phenylpyruvate. D-Phenylalanine + H2O + Quinone <=> Phenylpyruvate + Ammonia + Hydroquinone (R01374, EC 1.4.5.1). Catalysed by D-amino-acid dehydrogenase: IY71_15605.
- D-Phenylalanine <=> Phenylpyruvate. D-Phenylalanine + 2-Oxoglutarate <=> Phenylpyruvate + D-Glutamate (R01582, EC 2.6.1.21). Catalysed by D-alanine transaminase: IY71_15660.
- 2-Phenylacetamide <=> Phenylacetic acid. 2-Phenylacetamide + H2O <=> Phenylacetic acid + Ammonia (R02540, EC 3.5.1.4). Catalysed by amidase: IY71_07900, IY71_11595, IY71_16490.
- 3-Fumarylpyruvate <=> Fumarate + Pyruvate. 3-Fumarylpyruvate + H2O <=> Fumarate + Pyruvate (R01085, EC 3.7.1.20). Catalysed by fumarylpyruvate hydrolase: IY71_00190.
- 4-Hydroxy-3-methoxy-benzaldehyde <=> Vanillate. 4-Hydroxy-3-methoxy-benzaldehyde + NAD+ + H2O <=> Vanillate + NADH + H+ (R05699, EC 1.2.1.67). Catalysed by vanillin dehydrogenase: IY71_01920.
- Itaconate <=> Itaconyl-CoA. ATP + Itaconate + CoA <=> ADP + Orthophosphate + Itaconyl-CoA (R02404, EC 6.2.1.5). Catalysed by succinyl-CoA synthetase alpha subunit: IY71_09445; succinyl-CoA synthetase beta subunit: sucC.
- Itaconate <=> Itaconyl-CoA. Succinyl-CoA + Itaconate <=> Succinate + Itaconyl-CoA (R02407, EC 2.8.3.-). Catalysed by itaconate CoA-transferase: IY71_09920, IY71_11900.
- Glycerone phosphate <=> Methylglyoxal. Glycerone phosphate <=> Methylglyoxal + Orthophosphate (R01016, EC 4.2.3.3). Catalysed by methylglyoxal synthase: IY71_16225.
- D-Ribulose 5-phosphate <=> D-Ribulose. ATP + D-Ribulose <=> ADP + D-Ribulose 5-phosphate (R01526, EC 2.7.1.47). Catalysed by D-ribulokinase: IY71_12405.
- D-Ribulose <=> Ribitol. Ribitol + NAD+ <=> D-Ribulose + NADH + H+ (R01895, EC 1.1.1.56). Catalysed by ribitol 2-dehydrogenase: IY71_12400.
- GTP <=> GMP. GTP + H2O <=> GMP + Diphosphate (R00426, EC 3.6.1.9). Catalysed by nucleoside triphosphate diphosphatase: IY71_05300.
- GTP <=> Guanosine 3'-diphosphate 5'-triphosphate. ATP + GTP <=> AMP + Guanosine 3'-diphosphate 5'-triphosphate (R00429, EC 2.7.6.5). Catalysed by GTP diphosphokinase / guanosine-3',5'-bis(diphosphate) 3'-diphosphatase: IY71_03305.
- Guanosine 3'-diphosphate 5'-triphosphate <=> Guanosine 3',5'-bis(diphosphate). Guanosine 3'-diphosphate 5'-triphosphate + H2O <=> Guanosine 3',5'-bis(diphosphate) + Orthophosphate (R03409, EC 3.6.1.11, 3.6.1.40). Catalysed by exopolyphosphatase / guanosine-5'-triphosphate,3'-diphosphate pyrophosphatase: IY71_03770, IY71_14460.
- Guanosine 3',5'-bis(diphosphate) <=> GDP. Guanosine 3',5'-bis(diphosphate) + H2O <=> GDP + Diphosphate (R00336, EC 3.1.7.2). Catalysed by GTP diphosphokinase / guanosine-3',5'-bis(diphosphate) 3'-diphosphatase: IY71_03305.
- GDP <=> GTP. GTP + Pyruvate <=> GDP + Phosphoenolpyruvate (R00430, EC 2.7.1.40). Catalysed by pyruvate kinase: IY71_08605.
- Guanine <=> GMP. GMP + Diphosphate <=> Guanine + 5-Phospho-alpha-D-ribose 1-diphosphate (R01229, EC 2.4.2.22, 2.4.2.8). Catalysed by hypoxanthine phosphoribosyltransferase: IY71_09735; xanthine phosphoribosyltransferase: IY71_05185.
- Xanthine <=> Xanthosine 5'-phosphate. Xanthosine 5'-phosphate + Diphosphate <=> Xanthine + 5-Phospho-alpha-D-ribose 1-diphosphate (R02142, EC 2.4.2.22, 2.4.2.8). Catalysed by hypoxanthine phosphoribosyltransferase: IY71_09735; xanthine phosphoribosyltransferase: IY71_05185.
- Xanthosine 5'-phosphate <=> Xanthosine. Xanthosine 5'-phosphate + H2O <=> Xanthosine + Orthophosphate (R02719, EC 3.1.3.5). Catalysed by 5'/3'-nucleotidase: IY71_04415.
- dGTP <=> dGMP. dGTP + H2O <=> dGMP + Diphosphate (R01855, EC 3.6.1.-). Catalysed by XTP/dITP diphosphohydrolase: IY71_00995.
- dGTP <=> Deoxyguanosine. dGTP + H2O <=> Deoxyguanosine + Triphosphate (R01856, EC 3.1.5.1). Catalysed by dGTPase: IY71_04365.
- Deoxyguanosine <=> dGMP. dGMP + H2O <=> Deoxyguanosine + Orthophosphate (R01968, EC 3.1.3.5, 3.1.3.89). Catalysed by 5'/3'-nucleotidase: IY71_04415; 5'-nucleotidase: IY71_03375.
- Dihydrofolate <=> Folate. Dihydrofolate + NAD+ <=> Folate + NADH + H+ (R02235, EC 1.5.1.3). Catalysed by dihydrofolate reductase: IY71_06895.
- Folate <=> Tetrahydrofolate. Tetrahydrofolate + 2 NAD+ <=> Folate + 2 NADH + 2 H+ (R00937, EC 1.5.1.3). Catalysed by dihydrofolate reductase: IY71_06895.
- Tetrahydrofolate <=> 10-Formyltetrahydrofolate. 10-Formyltetrahydrofolate + H2O <=> Formate + Tetrahydrofolate (R00944, EC 3.5.1.10). Catalysed by formyltetrahydrofolate deformylase: purU (IY71_15530).
- Folinic acid <=> 5,10-Methenyltetrahydrofolate. ATP + Folinic acid + H+ <=> ADP + Orthophosphate + 5,10-Methenyltetrahydrofolate (R02301, EC 6.3.3.2). Catalysed by 5-formyltetrahydrofolate cyclo-ligase: IY71_08490.
- Tetrahydrofolate <=> 10-Formyltetrahydrofolate. L-Methionyl-tRNA + 10-Formyltetrahydrofolate <=> Tetrahydrofolate + N-Formylmethionyl-tRNA (R03940, EC 2.1.2.9). Catalysed by methionyl-tRNA formyltransferase: IY71_16160.
- Tetrahydrofolate <=> 5,10-Methenyltetrahydrofolate. 5'-Phosphoribosylglycinamide + 5,10-Methenyltetrahydrofolate + H2O <=> 5'-Phosphoribosyl-N-formylglycinamide + Tetrahydrofolate (R04326, EC 2.1.2.2). Catalysed by phosphoribosylglycinamide formyltransferase 1: IY71_03575.
- Folate <=> Tetrahydrofolate. Tetrahydrofolate + 2 NADP+ <=> Folate + 2 NADPH + 2 H+ (R00940, EC 1.5.1.3). Catalysed by dihydrofolate reductase: IY71_06895.
- Dihydrofolate <=> Folate. Dihydrofolate + NADP+ <=> Folate + NADPH + H+ (R02236, EC 1.5.1.3). Catalysed by dihydrofolate reductase: IY71_06895.
- L-Methionine <=> Methanethiol. O-Acetyl-L-homoserine + Methanethiol <=> L-Methionine + Acetate (R00651, EC 2.5.1.49). Catalysed by O-acetylhomoserine (thiol)-lyase: IY71_03965.
- Thiosulfate <=> Sulfite. Thiosulfate + Cyanide ion <=> Sulfite + Thiocyanate (R01931, EC 2.8.1.1). Catalysed by thiosulfate/3-mercaptopyruvate sulfurtransferase: sseA.
- AMP <=> Adenine. AMP + H2O <=> Adenine + D-Ribose 5-phosphate (R00182, EC 3.2.2.4). Catalysed by AMP nucleosidase: IY71_03180.
- Adenosine <=> Adenine. Adenosine + Orthophosphate <=> Adenine + alpha-D-Ribose 1-phosphate (R01561, EC 2.4.2.1). Catalysed by purine-nucleoside/S-methyl-5'-thioadenosine phosphorylase / adenosine deaminase: IY71_07505.
- AMP <=> Adenine. AMP + Diphosphate <=> Adenine + 5-Phospho-alpha-D-ribose 1-diphosphate (R00190, EC 2.4.2.7). Catalysed by adenine phosphoribosyltransferase: IY71_07555.
- ATP <=> AMP. ATP + H2O <=> AMP + Diphosphate (R00087, EC 3.6.1.9). Catalysed by nucleoside triphosphate diphosphatase: IY71_05300.
- dATP <=> dADP. dATP + Pyruvate <=> dADP + Phosphoenolpyruvate (R01138, EC 2.7.1.40). Catalysed by pyruvate kinase: IY71_08605.
- dADP <=> dAMP. ATP + dAMP <=> ADP + dADP (R01547, EC 2.7.4.3). Catalysed by adenylate kinase: IY71_03645, IY71_06015.
- dAMP <=> Deoxyadenosine. dAMP + H2O <=> Deoxyadenosine + Orthophosphate (R02088, EC 3.1.3.5, 3.1.3.89). Catalysed by 5'/3'-nucleotidase: IY71_04415; 5'-nucleotidase: IY71_03375.
- L-Methionine <=> Methanethiol. L-Methionine + H2O <=> Methanethiol + Ammonia + 2-Oxobutanoate (R00654, EC 4.4.1.11). Catalysed by methionine-gamma-lyase: IY71_09635.
- Cob(II)yrinate a,c diamide <=> Cob(I)yrinate a,c diamide. 2 Cob(II)yrinate a,c diamide + Reduced FMN <=> 2 Cob(I)yrinate a,c diamide + FMN + 2 H+ (R05218, EC 1.16.8.-). Catalysed by cob(II)yrinic acid a,c-diamide reductase: IY71_06395.
- Cob(I)yrinate a,c diamide <=> Adenosyl cobyrinate a,c diamide. Cob(I)yrinate a,c diamide + ATP <=> Adenosyl cobyrinate a,c diamide + Triphosphate (R05220, EC 2.5.1.17). Catalysed by cob(I)alamin adenosyltransferase: IY71_09685; cob(I)alamin adenosyltransferase: IY71_06460.
- 1-(5'-Phosphoribosyl)-5-amino-4-imidazolecarboxamide <=> 5-Amino-4-imidazolecarboxyamide. 1-(5'-Phosphoribosyl)-5-amino-4-imidazolecarboxamide + Diphosphate <=> 5-Amino-4-imidazolecarboxyamide + 5-Phospho-alpha-D-ribose 1-diphosphate (R04378, EC 2.4.2.7). Catalysed by adenine phosphoribosyltransferase: IY71_07555.
- Hypoxanthine <=> Adenine. Adenine + H2O <=> Hypoxanthine + Ammonia (R01244, EC 3.5.4.2). Catalysed by adenine deaminase: IY71_14320.
- IMP <=> Hypoxanthine. IMP + Diphosphate <=> Hypoxanthine + 5-Phospho-alpha-D-ribose 1-diphosphate (R01132, EC 2.4.2.8). Catalysed by hypoxanthine phosphoribosyltransferase: IY71_09735.
- Dimethylallyl diphosphate <=> tRNA containing 6-isopentenyladenosine. Dimethylallyl diphosphate + tRNA adenine <=> Diphosphate + tRNA containing 6-isopentenyladenosine (R01122, EC 2.5.1.75). Catalysed by tRNA dimethylallyltransferase: IY71_06860.
- 3-Methyl-2-oxobutanoic acid <=> [Dihydrolipoyllysine-residue (2-methylpropanoyl)transferase] S-(2-methylpropanoyl)dihydrolipoyllysine. 3-Methyl-2-oxobutanoic acid + Enzyme N6-(lipoyl)lysine <=> [Dihydrolipoyllysine-residue (2-methylpropanoyl)transferase] S-(2-methylpropanoyl)dihydrolipoyllysine + CO2 (R01701, EC 1.2.4.4). Catalysed by 2-oxoisovalerate dehydrogenase E1 component subunit alpha: IY71_13670; 2-oxoisovalerate dehydrogenase E1 component subunit beta: IY71_13675; 2-oxoisovalerate dehydrogenase E1 component: IY71_11280.
- 2-Oxobutanoate <=> 2-(alpha-Hydroxypropyl)thiamine diphosphate. 2-Oxobutanoate + Thiamin diphosphate <=> 2-(alpha-Hydroxypropyl)thiamine diphosphate + CO2 (R10996, EC 1.2.4.4). Catalysed by 2-oxoisovalerate dehydrogenase E1 component subunit alpha: IY71_13670; 2-oxoisovalerate dehydrogenase E1 component subunit beta: IY71_13675; 2-oxoisovalerate dehydrogenase E1 component: IY71_11280.
- 2-(alpha-Hydroxypropyl)thiamine diphosphate <=> Enzyme N6-(S-propyldihydrolipoyl)lysine. 2-(alpha-Hydroxypropyl)thiamine diphosphate + Enzyme N6-(lipoyl)lysine <=> Enzyme N6-(S-propyldihydrolipoyl)lysine + Thiamin diphosphate (R10997, EC 1.2.4.4). Catalysed by 2-oxoisovalerate dehydrogenase E1 component subunit alpha: IY71_13670; 2-oxoisovalerate dehydrogenase E1 component subunit beta: IY71_13675; 2-oxoisovalerate dehydrogenase E1 component: IY71_11280.
- (S)-3-Methyl-2-oxopentanoic acid <=> [Dihydrolipoyllysine-residue (2-methylpropanoyl)transferase] S-(2-methylbutanoyl)dihydrolipoyllysine. (S)-3-Methyl-2-oxopentanoic acid + Enzyme N6-(lipoyl)lysine <=> [Dihydrolipoyllysine-residue (2-methylpropanoyl)transferase] S-(2-methylbutanoyl)dihydrolipoyllysine + CO2 (R04225, EC 1.2.4.4). Catalysed by 2-oxoisovalerate dehydrogenase E1 component subunit alpha: IY71_13670; 2-oxoisovalerate dehydrogenase E1 component subunit beta: IY71_13675; 2-oxoisovalerate dehydrogenase E1 component: IY71_11280.
- (S)-2-Methylbutanoyl-CoA <=> [Dihydrolipoyllysine-residue (2-methylpropanoyl)transferase] S-(2-methylbutanoyl)dihydrolipoyllysine. (S)-2-Methylbutanoyl-CoA + Enzyme N6-(dihydrolipoyl)lysine <=> CoA + [Dihydrolipoyllysine-residue (2-methylpropanoyl)transferase] S-(2-methylbutanoyl)dihydrolipoyllysine (R03174, EC 2.3.1.168). Catalysed by 2-oxoisovalerate dehydrogenase E2 component (dihydrolipoyl transacylase): IY71_13680.
- alpha-D-Glucose <=> D-Fructose (R00878, EC 5.3.1.5). Catalysed by xylose isomerase: IY71_02800.
- D-Fructose 1-phosphate <=> Glycerone phosphate. D-Fructose 1-phosphate <=> Glycerone phosphate + D-Glyceraldehyde (R02568, EC 4.1.2.13). Catalysed by fructose-bisphosphate aldolase, class II: IY71_15350.
- D-Mannose <=> D-Mannose 6-phosphate. Protein N(pi)-phospho-L-histidine + D-Mannose <=> Protein histidine + D-Mannose 6-phosphate (R02630, EC 2.7.1.191). Catalysed by mannose PTS system EIIA component: IY71_10580.
- alpha-D-Glucose <=> beta-D-Glucose (R01602, EC 5.1.3.3). Catalysed by aldose 1-epimerase: IY71_04275.
- beta-D-Glucose <=> beta-D-Glucose 6-phosphate. ATP + beta-D-Glucose <=> ADP + beta-D-Glucose 6-phosphate (R01600, EC 2.7.1.2). Catalysed by glucokinase: IY71_16230.
- CTP <=> CMP. CTP + H2O <=> CMP + Diphosphate (R00515, EC 3.6.1.9, 3.6.1.-). Catalysed by nucleoside triphosphate diphosphatase: IY71_05300; nucleoside triphosphate pyrophosphatase: IY71_01360, IY71_10450.
- CMP <=> Cytidine. CMP + H2O <=> Cytidine + Orthophosphate (R00511, EC 3.1.3.5). Catalysed by 5'/3'-nucleotidase: IY71_04415.
- CDP <=> CMP. ATP + CMP <=> ADP + CDP (R00512, EC 2.7.4.25). Catalysed by CMP/dCMP kinase: IY71_11145.
- dCTP <=> dUTP. dCTP + H2O <=> dUTP + Ammonia (R02325, EC 3.5.4.13). Catalysed by dCTP deaminase: IY71_01640.
- dUDP <=> dUMP. ATP + dUMP <=> ADP + dUDP (R02098, EC 2.7.4.9). Catalysed by dTMP kinase: IY71_04935.
- D-Lysine <=> 6-Amino-2-oxohexanoate. D-Lysine + 2-Oxo acid <=> 6-Amino-2-oxohexanoate + D-Amino acid (R02851, EC 2.6.1.21). Catalysed by D-alanine transaminase: IY71_15660.
- L-Serine <=> Dehydroalanine. L-Serine <=> Dehydroalanine + H2O (R00590, EC 4.3.1.17). Catalysed by L-serine dehydratase: IY71_05825.
- L-Serine <=> 5,10-Methylenetetrahydromethanopterin. L-Serine + 5,6,7,8-Tetrahydromethanopterin <=> 5,10-Methylenetetrahydromethanopterin + Glycine + H2O (R09099, EC 2.1.2.1). Catalysed by glycine hydroxymethyltransferase: glyA.
- N-Acetyl-D-glucosamine <=> N-Acetyl-alpha-D-glucosamine 1-phosphate. N-Acetyl-D-glucosamine + ATP <=> N-Acetyl-alpha-D-glucosamine 1-phosphate + ADP (R08968, EC 2.7.1.162, 2.7.1.-). Catalysed by N-acetylmuramate 1-kinase: IY71_10600.
- Chitobiose <=> N-Acetyl-D-glucosamine. Chitobiose + H2O <=> 2 N-Acetyl-D-glucosamine (R00022, EC 3.2.1.52). Catalysed by beta-N-acetylhexosaminidase: IY71_04380.
- Uroporphyrinogen I <=> Coproporphyrinogen I. Uroporphyrinogen I <=> Coproporphyrinogen I + 4 CO2 (R04972, EC 4.1.1.37). Catalysed by uroporphyrinogen decarboxylase: IY71_10435.
- Heme <=> Heme O. Heme + H2O + trans,trans-Farnesyl diphosphate <=> Heme O + Diphosphate (R07411, EC 2.5.1.141). Catalysed by heme o synthase: IY71_02390.
- Heme O <=> Heme A. Heme O + H2O + 2 Acceptor <=> Heme A + 2 Reduced acceptor (R07412, EC 1.17.99.9). Catalysed by heme a synthase: IY71_03935.
- Hydroxyproline <=> L-1-Pyrroline-3-hydroxy-5-carboxylate. Hydroxyproline + NAD+ <=> L-1-Pyrroline-3-hydroxy-5-carboxylate + NADH + H+ (R03291, EC 1.5.1.2). Catalysed by pyrroline-5-carboxylate reductase: IY71_14915.
- Hydroxyproline <=> L-1-Pyrroline-3-hydroxy-5-carboxylate. Hydroxyproline + NADP+ <=> L-1-Pyrroline-3-hydroxy-5-carboxylate + NADPH + H+ (R03293, EC 1.5.1.2). Catalysed by pyrroline-5-carboxylate reductase: IY71_14915.
- alpha-D-Ribose 1-phosphate <=> D-Ribose 5-phosphate (R01057, EC 5.4.2.2). Catalysed by phosphoglucomutase: IY71_00170.
- UMP <=> UTP. UTP + H2O <=> UMP + Diphosphate (R00662, EC 3.6.1.9, 3.6.1.-). Catalysed by nucleoside triphosphate diphosphatase: IY71_05300; nucleoside triphosphate pyrophosphatase: IY71_01360, IY71_10450.
- UMP <=> Uridine. UMP + H2O <=> Uridine + Orthophosphate (R00963, EC 3.1.3.5). Catalysed by 5'/3'-nucleotidase: IY71_04415.
- UMP <=> Uracil. UMP + Diphosphate <=> Uracil + 5-Phospho-alpha-D-ribose 1-diphosphate (R00966, EC 2.4.2.9). Catalysed by uracil phosphoribosyltransferase: IY71_16325.
- Thiamin diphosphate <=> Thiamin triphosphate. Thiamin diphosphate + ADP <=> Thiamin triphosphate + AMP (R11319, EC 2.7.4.3). Catalysed by adenylate kinase: IY71_03645, IY71_06015.
- Inositol 1-phosphate <=> myo-Inositol. Inositol 1-phosphate + H2O <=> myo-Inositol + Orthophosphate (R01185, EC 3.1.3.25). Catalysed by myo-inositol-1(or 4)-monophosphatase: IY71_08430, IY71_10150, IY71_12130, IY71_14615.
- myo-Inositol <=> 2,4,6/3,5-Pentahydroxycyclohexanone. myo-Inositol + NAD+ <=> 2,4,6/3,5-Pentahydroxycyclohexanone + NADH + H+ (R01183, EC 1.1.1.18). Catalysed by myo-inositol 2-dehydrogenase / D-chiro-inositol 1-dehydrogenase: IY71_14585.
- 2,4,6/3,5-Pentahydroxycyclohexanone <=> 3D-3,5/4-Trihydroxycyclohexane-1,2-dione. 2,4,6/3,5-Pentahydroxycyclohexanone <=> 3D-3,5/4-Trihydroxycyclohexane-1,2-dione + H2O (R02782, EC 4.2.1.44). Catalysed by inosose dehydratase: IY71_14605.
- 3D-3,5/4-Trihydroxycyclohexane-1,2-dione <=> 5-Deoxy-D-glucuronate. 3D-3,5/4-Trihydroxycyclohexane-1,2-dione + H2O <=> 5-Deoxy-D-glucuronate (R08603, EC 3.7.1.22). Catalysed by 3D-(3,5/4)-trihydroxycyclohexane-1,2-dione acylhydrolase (decyclizing): IY71_14600.
- Menaquinone <=> Menaquinol. Menaquinone + H+ + NADH <=> Menaquinol + NAD+ (R02964, EC 1.6.5.2). Catalysed by NAD(P)H dehydrogenase (quinone): IY71_05205.
- 4-Hydroxybenzoate <=> 3,4-Dihydroxybenzoate. 4-Hydroxybenzoate + Oxygen + NADPH + H+ <=> 3,4-Dihydroxybenzoate + NADP+ + H2O (R01298, EC 1.14.13.2). Catalysed by p-hydroxybenzoate 3-monooxygenase: IY71_00410, IY71_14260.
- 2-Polyprenyl-6-methoxyphenol <=> 2-Polyprenyl-6-methoxy-1,4-benzoquinone. 2-Polyprenyl-6-methoxyphenol + Oxygen <=> 2-Polyprenyl-6-methoxy-1,4-benzoquinone + H2O (R08773, EC 1.14.13.-). Catalysed by 2-octaprenyl-6-methoxyphenol hydroxylase: IY71_00735, IY71_09315, IY71_13935.
- 2-Polyprenyl-6-methoxy-1,4-benzoquinone <=> 2-Polyprenyl-3-methyl-6-methoxy-1,4-benzoquinone. 2-Polyprenyl-6-methoxy-1,4-benzoquinone + S-Adenosyl-L-methionine <=> 2-Polyprenyl-3-methyl-6-methoxy-1,4-benzoquinone + S-Adenosyl-L-homocysteine (R08774). Catalysed by demethylmenaquinone methyltransferase / 2-methoxy-6-polyprenyl-1,4-benzoquinol methylase: IY71_16320.
- Links Ubiquinol and Ubiquinone. 2 Ubiquinol + Oxygen + 4 H+ <=> 2 Ubiquinone + 2 H2O + 4 H+ (R11325, EC 7.1.1.7). Catalysed by cytochrome bd ubiquinol oxidase subunit I: IY71_13610; cytochrome bd ubiquinol oxidase subunit II: IY71_13615.
- Links Ubiquinol and Ubiquinone. 2 Ubiquinol + Oxygen + 8 H+ <=> 2 Ubiquinone + 2 H2O + 8 H+ (R11335, EC 7.1.1.3). Catalysed by cytochrome o ubiquinol oxidase subunit II: IY71_00100; cytochrome o ubiquinol oxidase subunit I: IY71_00105.
- Carboxynorspermidine <=> Norspermidine. Carboxynorspermidine <=> Norspermidine + CO2 (R09082, EC 4.1.1.96). Catalysed by carboxynorspermidine decarboxylase: IY71_01770.
- meso-2,6-Diaminoheptanedioate <=> UDP-N-acetylmuramoyl-L-alanyl-gamma-D-glutamyl-meso-2,6-diaminopimelate. ATP + UDP-N-acetylmuramoyl-L-alanyl-D-glutamate + meso-2,6-Diaminoheptanedioate <=> ADP + Orthophosphate + UDP-N-acetylmuramoyl-L-alanyl-gamma-D-glutamyl-meso-2,6-diaminopimelate (R02788, EC 6.3.2.13). Catalysed by UDP-N-acetylmuramoyl-L-alanyl-D-glutamate--2,6-diaminopimelate ligase: IY71_07075.
- UDP-N-acetylmuramoyl-L-alanyl-gamma-D-glutamyl-meso-2,6-diaminopimelate <=> UDP-N-acetylmuramoyl-L-alanyl-D-glutamyl-6-carboxy-L-lysyl-D-alanyl-D-alanine. ATP + UDP-N-acetylmuramoyl-L-alanyl-gamma-D-glutamyl-meso-2,6-diaminopimelate + D-Alanyl-D-alanine <=> ADP + Orthophosphate + UDP-N-acetylmuramoyl-L-alanyl-D-glutamyl-6-carboxy-L-lysyl-D-alanyl-D-alanine (R04617, EC 6.3.2.10). Catalysed by UDP-N-acetylmuramoyl-tripeptide--D-alanyl-D-alanine ligase: IY71_07070.
- UDP-N-acetylmuramoyl-L-alanyl-D-glutamyl-6-carboxy-L-lysyl-D-alanyl-D-alanine <=> Undecaprenyl-diphospho-N-acetylmuramoyl-L-alanyl-D-glutamyl-meso-2,6-diaminopimeloyl-D-alanyl-D-alanine. UDP-N-acetylmuramoyl-L-alanyl-D-glutamyl-6-carboxy-L-lysyl-D-alanyl-D-alanine + di-trans,poly-cis-Undecaprenyl phosphate <=> UMP + Undecaprenyl-diphospho-N-acetylmuramoyl-L-alanyl-D-glutamyl-meso-2,6-diaminopimeloyl-D-alanyl-D-alanine (R05630, EC 2.7.8.13). Catalysed by phospho-N-acetylmuramoyl-pentapeptide-transferase: mraY (IY71_07065).
- Undecaprenyl-diphospho-N-acetylmuramoyl-L-alanyl-D-glutamyl-meso-2,6-diaminopimeloyl-D-alanyl-D-alanine <=> Undecaprenyl-diphospho-N-acetylmuramoyl-(N-acetylglucosamine)-L-alanyl-D-glutamyl-meso-2,6-diaminopimeloyl-D-alanyl-D-alanine. Undecaprenyl-diphospho-N-acetylmuramoyl-L-alanyl-D-glutamyl-meso-2,6-diaminopimeloyl-D-alanyl-D-alanine + UDP-N-acetyl-alpha-D-glucosamine <=> Undecaprenyl-diphospho-N-acetylmuramoyl-(N-acetylglucosamine)-L-alanyl-D-glutamyl-meso-2,6-diaminopimeloyl-D-alanyl-D-alanine + UDP (R05032, EC 2.4.1.227). Catalysed by UDP-N-acetylglucosamine--N-acetylmuramyl-(pentapeptide) pyrophosphoryl-undecaprenol N-acetylglucosamine transferase: IY71_07050.
- UDP-glucose <=> D-Glucose 1-phosphate. UDP-glucose + H2O <=> UMP + D-Glucose 1-phosphate (R00287, EC 3.6.1.9). Catalysed by nucleoside triphosphate diphosphatase: IY71_05300.
- D-Glucuronolactone <=> D-Glucarate. D-Glucuronolactone + NAD+ + 2 H2O <=> D-Glucarate + NADH + H+ (R02957, EC 1.2.1.3). Catalysed by aldehyde dehydrogenase (NAD+): IY71_14405, IY71_16070.
- 2,5-Dioxopentanoate <=> 2-Oxoglutarate. 2,5-Dioxopentanoate + NAD+ + H2O <=> 2-Oxoglutarate + NADH + H+ (R11768, EC 1.2.1.-). Catalysed by alpha-ketoglutaric semialdehyde dehydrogenase: IY71_01155.
- O-Succinyl-L-homoserine <=> L-Homocysteine. O-Succinyl-L-homoserine + Hydrogen sulfide <=> L-Homocysteine + Succinate (R01288, EC 2.5.1.-). Catalysed by O-succinylhomoserine sulfhydrylase: IY71_01630.
- Indole-3-acetaldehyde <=> Indole-3-acetate. Indole-3-acetaldehyde + NAD+ + H2O <=> Indole-3-acetate + NADH + H+ (R02678, EC 1.2.1.3). Catalysed by aldehyde dehydrogenase (NAD+): IY71_14405, IY71_16070.
- (Indol-3-yl)acetamide <=> Indole-3-acetate. (Indol-3-yl)acetamide + H2O <=> Indole-3-acetate + Ammonia (R03096, EC 3.5.1.4). Catalysed by amidase: IY71_07900, IY71_11595, IY71_16490.
- 3-Oxoadipyl-CoA <=> 3-Oxoadipate. Succinyl-CoA + 3-Oxoadipate <=> Succinate + 3-Oxoadipyl-CoA (R02990, EC 2.8.3.6). Catalysed by 3-oxoadipate CoA-transferase, alpha subunit: IY71_00425, IY71_14245; 3-oxoadipate CoA-transferase, beta subunit: IY71_00430, IY71_14240.
- 3-Hydroxyanthranilate <=> Cinnavalininate. 2 3-Hydroxyanthranilate + 4 Oxygen <=> Cinnavalininate + 2 Superoxide + 2 Hydrogen peroxide + 2 H+ (R02670, EC 1.11.1.6). Catalysed by catalase: IY71_12835.
- Nicotinate <=> Nicotinamide. Nicotinamide + H2O <=> Nicotinate + Ammonia (R01268, EC 3.5.1.19). Catalysed by nicotinamidase/pyrazinamidase: IY71_07200.
- Nicotinate D-ribonucleotide <=> Deamino-NAD+. Deamino-NAD+ + H2O <=> AMP + Nicotinate D-ribonucleotide (R03004, EC 3.6.1.22, 3.6.1.9). Catalysed by NAD+ diphosphatase: IY71_00075; nucleoside triphosphate diphosphatase: IY71_05300.
- Nicotinate D-ribonucleotide <=> Nicotinate D-ribonucleoside. Nicotinate D-ribonucleotide + H2O <=> Nicotinate D-ribonucleoside + Orthophosphate (R03346, EC 3.1.3.5). Catalysed by 5'/3'-nucleotidase: IY71_04415.
- NAD+ <=> NADP+. ATP + NAD+ <=> ADP + NADP+ (R00104, EC 2.7.1.23). Catalysed by NAD+ kinase: IY71_04660.
- NAD+ <=> NADP+. NADPH + NAD+ + H+ <=> NADP+ + NADH + H+ (R13176, EC 7.1.1.1). Catalysed by proton-translocating NAD(P)+ transhydrogenase subunit alpha: IY71_15855, IY71_15860; proton-translocating NAD(P)+ transhydrogenase subunit beta: IY71_15850.
- dGDP <=> dGTP. dGTP + Pyruvate <=> dGDP + Phosphoenolpyruvate (R01858, EC 2.7.1.40). Catalysed by pyruvate kinase: IY71_08605.
- dGDP <=> dGMP. ATP + dGMP <=> ADP + dGDP (R02090, EC 2.7.4.8). Catalysed by guanylate kinase: IY71_02365.
- dCDP <=> dCMP. ATP + dCMP <=> ADP + dCDP (R01665, EC 2.7.4.25). Catalysed by CMP/dCMP kinase: IY71_11145.
- Links Enzyme N6-(lipoyl)lysine + 4-Methyl-2-oxopentanoate and [Dihydrolipoyllysine-residue (2-methylpropanoyl)transferase] S-(3-methylbutanoyl)dihydrolipoyllysine. 4-Methyl-2-oxopentanoate + Enzyme N6-(lipoyl)lysine <=> [Dihydrolipoyllysine-residue (2-methylpropanoyl)transferase] S-(3-methylbutanoyl)dihydrolipoyllysine + CO2 (R01702, EC 1.2.4.4). Catalysed by 2-oxoisovalerate dehydrogenase E1 component subunit alpha: IY71_13670; 2-oxoisovalerate dehydrogenase E1 component subunit beta: IY71_13675; 2-oxoisovalerate dehydrogenase E1 component: IY71_11280.
- L-Alanine <=> D-Alanine (R00401, EC 5.1.1.1). Catalysed by alanine racemase: IY71_15600.
- 2,3-Dihydroxytoluene <=> 2-Hydroxy-6-keto-2,4-heptadienoate. 2,3-Dihydroxytoluene + Oxygen <=> 2-Hydroxy-6-keto-2,4-heptadienoate (R04089, EC 1.13.11.2). Catalysed by catechol 2,3-dioxygenase: IY71_04230.
- 4-Guanidinobutanamide <=> 4-Guanidinobutanoate. 4-Guanidinobutanamide + H2O <=> 4-Guanidinobutanoate + Ammonia (R03180, EC 3.5.1.4). Catalysed by amidase: IY71_07900, IY71_11595, IY71_16490.
- D-Arginine <=> 5-Guanidino-2-oxopentanoate. D-Arginine + 2-Oxo acid <=> 5-Guanidino-2-oxopentanoate + D-Amino acid (R02924, EC 2.6.1.21). Catalysed by D-alanine transaminase: IY71_15660.
- Indole <=> L-Tryptophan. L-Serine + Indole <=> L-Tryptophan + H2O (R00674, EC 4.2.1.20). Catalysed by tryptophan synthase alpha chain: trpA; tryptophan synthase beta chain: IY71_10645.
- Pyridoxal phosphate <=> Pyridoxamine phosphate. Pyridoxamine phosphate + H2O + Oxygen <=> Pyridoxal phosphate + Ammonia + Hydrogen peroxide (R00277, EC 1.4.3.5). Catalysed by pyridoxamine 5'-phosphate oxidase: IY71_02140.
- Pyridoxamine phosphate <=> Pyridoxamine. ATP + Pyridoxamine <=> ADP + Pyridoxamine phosphate (R02493, EC 2.7.1.35). Catalysed by pyridoxine kinase: IY71_08965.
- 2-Dehydro-3-deoxy-D-gluconate <=> (4S)-4,6-Dihydroxy-2,5-dioxohexanoate. 2-Dehydro-3-deoxy-D-gluconate + NAD+ <=> (4S)-4,6-Dihydroxy-2,5-dioxohexanoate + NADH + H+ (R01542, EC 1.1.1.127). Catalysed by 2-dehydro-3-deoxy-D-gluconate 5-dehydrogenase: IY71_15885.
- O-Phospho-L-serine <=> L-Cysteine. O-Phospho-L-serine + Hydrogen sulfide <=> L-Cysteine + Orthophosphate (R07274, EC 2.5.1.47). Catalysed by cysteine synthase: IY71_05225.
- Thiamine <=> 5-(2-Hydroxyethyl)-4-methylthiazole + 4-Amino-5-hydroxymethyl-2-methylpyrimidine. Thiamine + H2O <=> 4-Amino-5-hydroxymethyl-2-methylpyrimidine + 5-(2-Hydroxyethyl)-4-methylthiazole + H+ (R02133, EC 3.5.99.2). Catalysed by thiaminase (transcriptional activator TenA): IY71_01165.
- 4-Amino-5-aminomethyl-2-methylpyrimidine <=> 4-Amino-5-hydroxymethyl-2-methylpyrimidine. 4-Amino-5-aminomethyl-2-methylpyrimidine + H2O <=> 4-Amino-5-hydroxymethyl-2-methylpyrimidine + Ammonia (R09993, EC 3.5.99.2). Catalysed by thiaminase (transcriptional activator TenA): IY71_01165.
- dTTP <=> dTMP. dTTP + H2O <=> dTMP + Diphosphate (R11323, EC 3.6.1.9, 3.6.1.-). Catalysed by nucleoside triphosphate diphosphatase: IY71_05300; nucleoside triphosphate pyrophosphatase: IY71_01360, IY71_10450.
- Thymidine <=> dTMP. dTMP + H2O <=> Thymidine + Orthophosphate (R01569, EC 3.1.3.5, 3.1.3.89). Catalysed by 5'/3'-nucleotidase: IY71_04415; 5'-nucleotidase: IY71_03375.
- 7,8-Diaminononanoate <=> 8-Amino-7-(carboxyamino)nonanoate. 7,8-Diaminononanoate + CO2 <=> 8-Amino-7-(carboxyamino)nonanoate (R12933, EC 6.3.3.3). Catalysed by dethiobiotin synthetase: IY71_13530.
- 3-Hydroxypimeloyl-CoA <=> 3-Oxopimeloyl-CoA. 3-Hydroxypimeloyl-CoA + NAD+ <=> 3-Oxopimeloyl-CoA + NADH + H+ (R05305, EC 1.1.1.35). Catalysed by 3-hydroxyacyl-CoA dehydrogenase / enoyl-CoA hydratase / 3-hydroxybutyryl-CoA epimerase: IY71_14975.
- Biotin <=> Biotinyl-5'-AMP. ATP + Biotin <=> Diphosphate + Biotinyl-5'-AMP (R01074, EC 6.3.4.15). Catalysed by BirA family transcriptional regulator, biotin operon repressor / biotin---[acetyl-CoA-carboxylase] ligase: IY71_04090.
- Biotinyl-5'-AMP <=> Holo-[carboxylase]. Biotinyl-5'-AMP + Apo-[carboxylase] <=> AMP + Holo-[carboxylase] (R05145, EC 6.3.4.15). Catalysed by BirA family transcriptional regulator, biotin operon repressor / biotin---[acetyl-CoA-carboxylase] ligase: IY71_04090.
- (S)-Ureidoglycine <=> (S)-Ureidoglycolate. (S)-Ureidoglycine + H2O <=> (S)-Ureidoglycolate + Ammonia (R05554, EC 3.5.3.26). Catalysed by (S)-ureidoglycine aminohydrolase: IY71_01820.
- (S)-Ureidoglycolate <=> Urea. (S)-Ureidoglycolate <=> Glyoxylate + Urea (R00776, EC 4.3.2.3). Catalysed by ureidoglycolate lyase: IY71_02575.
- Urea <=> HCO3-. Urea + 2 H2O <=> HCO3- + 2 Ammonia (R13420, EC 3.5.1.5). Catalysed by urease subunit alpha: ureC (IY71_01460), ureC (IY71_06700); urease subunit beta: ureB (IY71_01455), ureB (IY71_06695); urease subunit gamma: ureA (IY71_01445), IY71_06690.
- HCO3- <=> CO2. HCO3- + H+ <=> CO2 + H2O (R10092, EC 4.2.1.1). Catalysed by carbonic anhydrase: IY71_08960, IY71_14950.
- 4a-Hydroxytetrahydrobiopterin <=> Dihydrobiopterin. 4a-Hydroxytetrahydrobiopterin <=> Dihydrobiopterin + H2O (R04734, EC 4.2.1.96). Catalysed by 4a-hydroxytetrahydrobiopterin dehydratase: IY71_00280.
- Tetrahydrobiopterin <=> 7,8-Dihydrobiopterin. Tetrahydrobiopterin + NADP+ <=> 7,8-Dihydrobiopterin + NADPH + H+ (R11765, EC 1.5.1.3). Catalysed by dihydrofolate reductase: IY71_06895.
- L-Ornithine <=> L-Proline. L-Ornithine <=> L-Proline + Ammonia (R00671, EC 4.3.1.12). Catalysed by ornithine cyclodeaminase: IY71_15480.
- Reduced FMN <=> Dimethylbenzimidazole. Reduced FMN + Oxygen <=> Dimethylbenzimidazole + D-Erythrose 4-phosphate + H2O (R09083, EC 1.13.11.79). Catalysed by 5,6-dimethylbenzimidazole synthase: IY71_16260.
- 2-Hydroxyhepta-2,4-dienedioate <=> 2,4-Dihydroxyhept-2-enedioate. 2-Hydroxyhepta-2,4-dienedioate + H2O <=> 2,4-Dihydroxyhept-2-enedioate (R06897, EC 4.2.1.-). Catalysed by 2-oxo-hept-3-ene-1,7-dioate hydratase: IY71_16805.
- 2-Oxohept-3-enedioate <=> 2,4-Dihydroxyhept-2-enedioate. 2-Oxohept-3-enedioate + H2O <=> 2,4-Dihydroxyhept-2-enedioate (R04132, EC 4.2.1.-). Catalysed by 2-oxo-hept-3-ene-1,7-dioate hydratase: IY71_16805.
- Molybdoenzyme molybdenum cofactor <=> Guanylyl molybdenum cofactor. Molybdoenzyme molybdenum cofactor + GTP <=> Guanylyl molybdenum cofactor + Diphosphate (R11581, EC 2.7.7.77). Catalysed by molybdenum cofactor guanylyltransferase: IY71_04745.
- 5-Oxoproline <=> L-Glutamate. ATP + 5-Oxoproline + 2 H2O <=> ADP + Orthophosphate + L-Glutamate (R00251, EC 3.5.2.9). Catalysed by 5-oxoprolinase (ATP-hydrolysing): IY71_14440.
- Propanoate <=> Propanoyl-CoA. ATP + Propanoate + CoA <=> AMP + Diphosphate + Propanoyl-CoA (R00925, EC 6.2.1.1, 6.2.1.17). Catalysed by acetyl-CoA synthetase: IY71_08875, IY71_13335; propionyl-CoA synthetase: prpE (IY71_08525).

This pathway is Metabolic pathways - Brucella suis ZW043.
KEGG pathway bsw01100
